Path2Models BMID000000140762: Lipopolysaccharide biosynthesis
Organism: Chlorobium phaeobacteroides (strain DSM 266)
17 reactions and 25 genes.
The model assigns no subsystems; reactions are grouped by the KEGG pathway of their KEGG reaction, so a group may be only a fragment of its pathway. Arrows are two-way because the pipeline did not curate directions.

reaction | equation | compartment | EC | gene rule | PMID
MNXR4759_i: D-glycero-beta-D-manno-heptose-7-phosphate aldose-ketose-isomerase | sedoheptulose 7-phosphate(2-) ⇌ D-glycero-beta-D-manno-heptose 7-phosphate | intracellular | 5.3.1.28 | Cpha266_2549 | -
MNXR2786_i: D-glycero-beta-D-manno-heptose 1,7-bisphosphate 7-phosphohydrolase | D-glycero-beta-D-manno-heptose 1,7-bisphosphate + H2O ⇌ D-glycero-beta-D-manno-heptose 1-phosphate + phosphate | intracellular | 3.1.3.82 | Cpha266_2376 | -
MNXR37169_i: R05146 | (KDO)2-(lauroyl)-lipid IVA + holo-[acyl-carrier protein] ⇌ a dodecanoyl-[acp] + (KDO)2-lipid IVA | intracellular | 2.3.1.- | Cpha266_0347 | -
MNXR3620_i: CMP-3-deoxy-D-manno-oct-2-ulosonate:(KDO)-lipid IVA 3-deoxy-D-manno-oct-2-ulosonate transferase | H(+) + CMP + (KDO)2-lipid IVA ⇌ (KDO)-lipid IVA + CMP-3-deoxy-D-manno-octulosonate | intracellular | 2.4.99.13 | Cpha266_1778 | -
MNXR3174_i: CTP:3-deoxy-D-manno-octulosonate cytidylyltransferase | H(+) + diphosphate(3-) + CMP-3-deoxy-D-manno-octulosonate ⇌ CTP(3-) + 3-deoxy-D-manno-octulosonate | intracellular | 2.7.7.38 | Cpha266_2079 or MetaCyc_GHX4_2119_MONOMER | -
MNXR3175_i: 3-Deoxy-D-manno-octulosonate-8-phosphate 8-phosphohydrolase | phosphate + 3-deoxy-D-manno-octulosonate ⇌ 8-phosphonato-3-deoxy-D-manno-oct-2-ulosonate(3-) + H2O | intracellular | 3.1.3.45 | Cpha266_1186 or Cpha266_2575 or MetaCyc_GHX4_1214_MONOMER or MetaCyc_GHX4_2623_MONOMER | -
MNXR3176_i: phosphoenolpyruvate:D-arabinose-5-phosphate C-(1-carboxyvinyl)transferase (phosphate-hydrolysing, 2-carboxy-2-oxoethyl-forming) | D-arabinose 5-phosphate + H2O + phosphoenolpyruvate ⇌ 8-phosphonato-3-deoxy-D-manno-oct-2-ulosonate(3-) + phosphate | intracellular | 2.5.1.55, 4.1.2.16 | Cpha266_2576 or MetaCyc_GHX4_2624_MONOMER | -
MNXR3619_i: CMP-3-deoxy-D-manno-oct-2-ulosonate:lipid IVA 3-deoxy-D-manno-oct-2-ulosonate transferase | H(+) + (KDO)-lipid IVA + CMP ⇌ lipid IVA(4-) + CMP-3-deoxy-D-manno-octulosonate | intracellular | 2.4.99.12 | Cpha266_1778 or MetaCyc_GHX4_1815_MONOMER | -
MNXR5010_i: ATP:2,3,2',3'-tetrakis(3-hydroxytetradecanoyl)-D-glucosaminyl-beta-D-1,6-glucosaminyl-alpha-phosphate 4-O'-phosphotransferase | H(+) + lipid IVA(4-) + ADP ⇌ lipid A disaccharide + ATP | intracellular | 2.7.1.130 | Cpha266_0526 or MetaCyc_GHX4_537_MONOMER | -
MNXR55674_i: UDP-2,3-bis(3-hydroxytetradecanoyl)glucosamine:2,3-bis-(3-hydroxytetradecanoyl)-alpha-D-glucosaminyl-1-phosphate 2,3-bis(3-hydroxytetradecanoyl)-glucosaminyltransferase | H(+) + lipid A disaccharide + UDP ⇌ UDP-2,3-bis(3-hydroxytetradecanoyl)-D-glucosamine(2-) + lipid X(2-) | intracellular | 2.4.1.182 | Cpha266_0411 or MetaCyc_GHX4_421_MONOMER or MetaCyc_GHX4_537_MONOMER | -
MNXR5314_i: UDP-2,3-bis[(3R)-3-hydroxymyristoyl]-alpha-D-glucosamine 2,3-bis[(3R)-3-hydroxymyristoyl]-beta-D-glucosaminyl 1-phosphate phosphohydrolase | 2 H(+) + lipid X(2-) + UMP(2-) ⇌ UDP-2,3-bis(3-hydroxytetradecanoyl)-D-glucosamine(2-) + H2O | intracellular | 3.6.1.54 | Cpha266_2358 or MetaCyc_GHX4_2399_MONOMER | -
MNXR36061_i: (3R)-3-hydroxymyristoyl-[acyl-carrier protein]:UDP-3-O-[(3R)-3-hydroxymyristoyl]-alpha-D-glucosamine N-acetyltransferase | UDP-2,3-bis(3-hydroxytetradecanoyl)-D-glucosamine(2-) + holo-[acyl-carrier protein] ⇌ (3R)-3-Hydroxytetradecanoyl-[acyl-carrier protein] + UDP-3-O-[(3R)-3-hydroxytetradecanoyl]-D-glucosamine(1-) | intracellular | 2.3.1.191 | Cpha266_1673 | -
MNXR36064_i: (R)-3-Hydroxytetradecanoly-[acyl-carrier-protein]:UDP-N-acetyl-glucosamine 3-O-(3-hydroxytetradecanoyl)transferase | UDP-3-O-[(3R)-3-hydroxytetradecanoyl]-N-acetyl-alpha-D-glucosamine + holo-[acyl-carrier protein] ⇌ (3R)-3-Hydroxytetradecanoyl-[acyl-carrier protein] + UDP-N-acetyl-alpha-D-glucosamine(2-) | intracellular | 2.3.1.129 | Cpha266_2373 | -
MNXR56025_i: UDP-3-O-[(3R)-3-hydroxymyristoyl]-N-acetylglucosamine amidohydrolase | H2O + UDP-3-O-[(3R)-3-hydroxytetradecanoyl]-N-acetyl-alpha-D-glucosamine ⇌ UDP-3-O-[(3R)-3-hydroxytetradecanoyl]-D-glucosamine(1-) + acetate | intracellular | 3.5.1.108 | Cpha266_0541 or MetaCyc_GHX4_552_MONOMER | -
MNXR55011_i: ADP-D-glycero-D-manno-heptose 6-epimerase | ADP-D-glycero-D-manno-heptose(2-) ⇌ ADP-L-glycero-beta-D-manno-heptose | intracellular | 5.1.3.20 | Cpha266_1414 or MetaCyc_GHX4_1442_MONOMER | -
MNXR9056_i: D-glycero-alpha-D-manno-heptose 1,7-bisphosphate 7-phosphohydrolase | H2O + D-glycero-alpha-D-manno-heptose 1,7-bisphosphate ⇌ D-glycero-alpha-D-manno-heptose 1-phosphate + phosphate | intracellular | 3.1.3.83 | Cpha266_2376 | -
MNXR19003_i: D-glycero-alpha-D-manno-heptose 7-phosphate aldose-ketose-isomerase | sedoheptulose 7-phosphate(2-) ⇌ D-glycero-alpha-D-manno-heptose 7-phosphate | intracellular | 5.3.1.28 | Cpha266_2549 | -